microbacterium_CSC_031_model annotated_curated (pnnl-predictive-phenomics/concerto): Amino Acid Metabolism
Organism: an organism or community that the file does not name
31 reactions.
The model file names no subsystems; reactions are grouped by the subsystem or pathway that their identifiers have in BiGG, VMH, KEGG or MetaCyc, so a group may be only a fragment of its pathway.

1. 2-Acetolactate methylmutase
   (S)-2-Acetolactate -> 2-Oxo-3-hydroxyisovalerate  (C_c)

2. (R)-2,3-Dihydroxy-3-methylbutanoate:NADP+ oxidoreductase
   (R)-2,3-Dihydroxy-3-methylbutanoate [C_c] + Nicotinamide adenine dinucleotide phosphate [cytosol] <-> 2-Oxo-3-hydroxyisovalerate [C_c] + H+ [cytosol] + Nicotinamide adenine dinucleotide phosphate - reduced [cytosol]

3. Aminopeptidase
   Gly asn L [C_c] + H2O [cytosol] <-> L-Asparagine [C_c] + Glycine [C_c]

4. Aminopeptidase
   Gly asp L [C_c] + H2O [cytosol] <-> L-Aspartate [C_c] + Glycine [C_c]

5. Aminopeptidase
   Ala L asp L [C_c] + H2O [cytosol] <-> L-Alanine [C_c] + L-Aspartate [C_c]

6. L-alanine dehydrogenase, EC 1.4.1.1
   L-Alanine [C_c] + H2O [cytosol] + Nicotinamide adenine dinucleotide [C_c] -> H+ [cytosol] + Nicotinamide adenine dinucleotide - reduced [C_c] + Ammonium [C_c] + Pyruvate [C_c]

7. Aminopeptidase
   Ala-Gln [C_c] + H2O [cytosol] <-> L-Alanine [C_c] + L-Glutamine [C_c]

8. Aminopeptidase
   H2O [cytosol] + H+ [cytosol] + Met L ala L C8H16N2O3S [C_c] <-> L-Alanine [C_c] + L-Methionine [C_c]

9. Aminopeptidase
   Ala-L-Thr-L [C_c] + H2O [cytosol] <-> L-Alanine [C_c] + L-Threonine [C_c]

10. Aminopeptidase
   L-alanylglycine [C_c] + H2O [cytosol] <-> L-Alanine [C_c] + Glycine [C_c]

11. Aminopeptidase
   Ala L glu L [C_c] + H2O [cytosol] <-> L-Alanine [C_c] + L-Glutamate [C_c]

12. Aminopeptidase
   Ala-Leu [C_c] + H2O [cytosol] <-> L-Alanine [C_c] + L-Leucine [C_c]

13. Aminopeptidase
   Ala-His [C_c] + H2O [cytosol] <-> L-Alanine [C_c] + L-Histidine [C_c]

14. Gly-Leu aminopeptidase
   Gly-Leu [C_c] + H2O [cytosol] <-> Glycine [C_c] + H+ [cytosol] + L-Leucine [C_c]

15. Aminopeptidase
   Gly-Gln [C_c] + H2O [cytosol] <-> L-Glutamine [C_c] + Glycine [C_c]

16. Pyridoxal-5-phosphate synthase
   Glyceraldehyde 3-phosphate [C_c] + L-Glutamine [C_c] + Alpha-D-Ribose 5-phosphate [C_c] -> L-Glutamate [C_c] + 3 H2O [cytosol] + H+ [cytosol] + Phosphate [C_c] + Pyridoxal 5'-phosphate [C_c]

17. Aminopeptidase
   Gly glu L [C_c] + H2O [cytosol] <-> L-Glutamate [C_c] + Glycine [C_c]

18. Ornithine transacetylase, EC 2.3.1.35
   N2-Acetyl-L-ornithine + L-Glutamate <-> N-Acetyl-L-glutamate + Ornithine  (C_c)

19. Ornithine cyclodeaminase
   Ornithine -> Ammonium + L-Proline  (C_c)

20. Aminopeptidase
   Gly-Met [C_c] + H2O [cytosol] <-> Glycine [C_c] + L-Methionine [C_c]

21. Gly-Cys aminopeptidase
   Gly-Cys [C_c] + H2O [cytosol] <-> L-Cysteine [C_c] + Glycine [C_c] + H+ [cytosol]

22. Gly-Phe aminopeptidase
   Gly-Phe [C_c] + H2O [cytosol] <-> Glycine [C_c] + H+ [cytosol] + L-Phenylalanine [C_c]

23. Gly-Try aminopeptidase
   Gly-Tyr [C_c] + H2O [cytosol] <-> Glycine [C_c] + H+ [cytosol] + L-Tyrosine [C_c]

24. Phospho-threonine phosphatase
   H2O [cytosol] + L-Threonine O-3-phosphate [C_c] <-> Phosphate [C_c] + L-Threonine [C_c]

25. Aminopeptidase
   Gly pro L C7H12N2O3 [C_c] + H2O [cytosol] -> Glycine [C_c] + H+ [cytosol] + L-Proline [C_c]

26. Aminopeptidase
   H2O [cytosol] + Proline-histidine-glutamine tripeptide [C_c] -> L-Glutamate [C_c] + L-Histidine [C_c] + L-Proline [C_c]

27. Aminopeptidase
   H2O [cytosol] + Lysine-glutamine-glycine tripeptide [C_c] -> L-Glutamate [C_c] + Glycine [C_c] + L-Lysine [C_c]

28. Aminopeptidase
   Glycine-glycine-glutamine tripeptide [C_c] + H2O [cytosol] -> L-Glutamine [C_c] + 2 Glycine [C_c]

29. Aminopeptidase
   H2O [cytosol] + Serine-glutamine-glycine tripeptide [C_c] -> L-Glutamate [C_c] + Glycine [C_c] + L-Serine [C_c]

30. Histidinol-phosphatase
   H2O [cytosol] + L-Histidinol phosphate [C_c] -> L-Histidinol [C_c] + Phosphate [C_c]

31. PUTA3, EC 1.2.1.88, 1.5.1.12
   L-Glutamate 5-semialdehyde [C_c] + H2O [cytosol] + Nicotinamide adenine dinucleotide [C_c] -> L-Glutamate [C_c] + 2 H+ [cytosol] + Nicotinamide adenine dinucleotide - reduced [C_c]